Alanine, aspartate and glutamate metabolism in an organism or community that the file does not name
Subsystem of bin9_IDBA_re-assembly_contigs.fa_assembly.RAST.mdl (vicru93/Community-scale-metabolic-modelling-in-AD), a genome-scale metabolic model of an organism or community that the file does not name. It holds 14 reactions and 18 genes.
The model file names no subsystems; reactions are grouped by the subsystem or pathway that their identifiers have in BiGG, VMH, KEGG or MetaCyc, so a group may be only a fragment of its pathway.

- H2O + 2 ATP + CO2 + NH3 → 2 ADP + Phosphate + 3 H+ + Carbamoylphosphate in the cytosol. Carbon-dioxide:ammonia ligase (ADP-forming,carbamate-phosphorylating) (EC 6.3.4.16), encoded by bin9_IDBA_re-assembly_contigs.fa_assembly.RAST.CDS.774 and bin9_IDBA_re-assembly_contigs.fa_assembly.RAST.CDS.774_mRNA. Rhea 10627; KEGG R00149; MetaNetX MNXR96884.
- 2 H2O + NADP + 1-Pyrroline-5-carboxylate ⇌ NADPH + L-Glutamate + H+ in the cytosol. (S)-1-pyrroline-5-carboxylate:NADP+ oxidoreductase (EC 1.5.1.12), encoded by bin9_IDBA_re-assembly_contigs.fa_assembly.RAST.CDS.554 and bin9_IDBA_re-assembly_contigs.fa_assembly.RAST.CDS.606. Rhea 24885; KEGG R00708; MetaNetX MNXR138986, MNXR106651.
- H2O + NADP + L-Glutamate ⇌ NADPH + NH3 + 2-Oxoglutarate + H+ in the cytosol. L-Glutamate:NADP+ oxidoreductase (deaminating) (EC 1.4.1.3, 1.4.1.4), encoded by bin9_IDBA_re-assembly_contigs.fa_assembly.RAST.CDS.1723_mRNA and bin9_IDBA_re-assembly_contigs.fa_assembly.RAST.CDS.1723. Rhea 11615; KEGG R00248; MetaNetX MNXR100086.
- 2-Oxoglutarate + L-Aspartate ⇌ L-Glutamate + Oxaloacetate in the cytosol. L-Aspartate:2-oxoglutarate aminotransferase (EC 2.6.1.1), encoded by (bin9_IDBA_re-assembly_contigs.fa_assembly.RAST.CDS.1606 and bin9_IDBA_re-assembly_contigs.fa_assembly.RAST.CDS.1606_mRNA and bin9_IDBA_re-assembly_contigs.fa_assembly.RAST.CDS.1504 and bin9_IDBA_re-assembly_contigs.fa_assembly.RAST.CDS.1210) or bin9_IDBA_re-assembly_contigs.fa_assembly.RAST.CDS.1504. Rhea 21827; KEGG R00355; MetaNetX MNXR96079.
- NADP + 2 L-Glutamate ⇌ NADPH + 2-Oxoglutarate + L-Glutamine + H+ in the cytosol. L-Glutamate:NADP+ oxidoreductase (transaminating) (EC 1.4.1.13), encoded by bin9_IDBA_re-assembly_contigs.fa_assembly.RAST.CDS.1723_mRNA and bin9_IDBA_re-assembly_contigs.fa_assembly.RAST.CDS.1723. Rhea 11613, 15504; KEGG R00114; MetaNetX MNXR100291.
- H2O + L-Glutamine → NH3 + L-Glutamate in the cytosol. L-Glutamine amidohydrolase (EC 3.5.1.38, 6.3.5.4, 3.5.1.2, 6.3.5.5), encoded by bin9_IDBA_re-assembly_contigs.fa_assembly.RAST.CDS.181 and bin9_IDBA_re-assembly_contigs.fa_assembly.RAST.CDS.668. Rhea 15890, 15892; KEGG R00256; MetaNetX MNXR100030.
- L-Glutamine + D-fructose-6-phosphate → L-Glutamate + D-Glucosamine phosphate in the cytosol. L-glutamine:D-fructose-6-phosphate isomerase (deaminating) (EC 2.6.1.16), no gene assigned. Rhea 13238, 13240; KEGG R00768; MetaNetX MNXR138476.
- NADH + NH3 + Pyruvate + H+ → H2O + NAD + L-Alanine in the cytosol. L-Alanine:NAD+ oxidoreductase (deaminating) (EC 1.4.1.1), no gene assigned. Rhea 18408; KEGG R00396; MetaNetX MNXR95687.
- L-Aspartate ⇌ D-Aspartate in the cytosol. aspartate racemase (EC 5.1.1.13), encoded by bin9_IDBA_re-assembly_contigs.fa_assembly.RAST.CDS.291 and bin9_IDBA_re-assembly_contigs.fa_assembly.RAST.CDS.291_mRNA. Rhea 14976; KEGG R00491; MetaNetX MNXR96097.
- H2O + L-Asparagine → NH3 + L-Aspartate in the cytosol. L-Asparagine amidohydrolase (EC 3.5.1.38, 3.5.1.1), encoded by bin9_IDBA_re-assembly_contigs.fa_assembly.RAST.CDS.81_mRNA and bin9_IDBA_re-assembly_contigs.fa_assembly.RAST.CDS.81. Rhea 21017, 21019; KEGG R00485; MetaNetX MNXR96056.
- L-Aspartate ⇌ NH3 + Fumarate in the cytosol. L-Aspartate ammonia-lyase (EC 3.5.1.38, 4.3.1.1), encoded by bin9_IDBA_re-assembly_contigs.fa_assembly.RAST.CDS.93_mRNA and bin9_IDBA_re-assembly_contigs.fa_assembly.RAST.CDS.93. Rhea 16604; KEGG R00490; MetaNetX MNXR96099.
- ATP + NH3 + L-Aspartate → PPi + AMP + 2 H+ + L-Asparagine in the cytosol. L-Aspartate:ammonia ligase (AMP-forming) (EC 6.3.1.1, 6.3.5.4), no gene assigned. Rhea 11375, 11373; KEGG R00483; MetaNetX MNXR96060.
- ATP + L-Aspartate + Citrulline → PPi + AMP + 2 H+ + L-Argininosuccinate in the cytosol. L-Citrulline:L-aspartate ligase (AMP-forming) (EC 6.3.4.5), no gene assigned. Rhea 10935, 10933; KEGG R01954; MetaNetX MNXR95949, MNXR141914.
- L-Argininosuccinate → L-Arginine + Fumarate in the cytosol. 2-(Nomega-L-arginino)succinate arginine-lyase (fumarate-forming) (EC 4.3.2.1), no gene assigned. Rhea 24023; KEGG R01086; MetaNetX MNXR95948.

Genes: bin9_IDBA_re-assembly_contigs.fa_assembly.RAST.CDS.291, bin9_IDBA_re-assembly_contigs.fa_assembly.RAST.CDS.291_mRNA, bin9_IDBA_re-assembly_contigs.fa_assembly.RAST.CDS.774, bin9_IDBA_re-assembly_contigs.fa_assembly.RAST.CDS.774_mRNA, bin9_IDBA_re-assembly_contigs.fa_assembly.RAST.CDS.181, bin9_IDBA_re-assembly_contigs.fa_assembly.RAST.CDS.668, bin9_IDBA_re-assembly_contigs.fa_assembly.RAST.CDS.1723_mRNA, bin9_IDBA_re-assembly_contigs.fa_assembly.RAST.CDS.1723, bin9_IDBA_re-assembly_contigs.fa_assembly.RAST.CDS.1606, bin9_IDBA_re-assembly_contigs.fa_assembly.RAST.CDS.1606_mRNA, bin9_IDBA_re-assembly_contigs.fa_assembly.RAST.CDS.1504, bin9_IDBA_re-assembly_contigs.fa_assembly.RAST.CDS.1210, bin9_IDBA_re-assembly_contigs.fa_assembly.RAST.CDS.81_mRNA, bin9_IDBA_re-assembly_contigs.fa_assembly.RAST.CDS.81, bin9_IDBA_re-assembly_contigs.fa_assembly.RAST.CDS.93_mRNA, bin9_IDBA_re-assembly_contigs.fa_assembly.RAST.CDS.93, bin9_IDBA_re-assembly_contigs.fa_assembly.RAST.CDS.554, bin9_IDBA_re-assembly_contigs.fa_assembly.RAST.CDS.606